One subsystem of YL44 (AGStecher/OMM12-Resource), a genome-scale metabolic model of Akkermansia muciniphila: 7 reactions and 1 gene.

1. Isocitrate:NADP+ oxidoreductase (decarboxylating), EC 1.1.1.42
   NADP + Isocitrate → CO2 + 2-Oxoglutarate + NADPH  (cytosol)
   Genes: QQR33970_1
   KEGG R00267; MetaNetX MNXR100781

2. Isocitrate:NADP+ oxidoreductase (decarboxylating), EC 1.1.1.42
   NADP + Isocitrate ⇌ H+ + NADPH + Oxalosuccinate  (cytosol)
   Genes: QQR33970_1
   KEGG R01899; MetaNetX MNXR105340

3. oxalosuccinate carboxy-lyase (2-oxoglutarate-forming), EC 1.1.1.42
   H+ + Oxalosuccinate → CO2 + 2-Oxoglutarate  (cytosol)
   Genes: QQR33970_1
   KEGG R00268; MetaNetX MNXR105305

4. Isocitrate:NADP+ oxidoreductase, EC 1.1.1.42
   NADP + D-threo-Isocitric acid ⇌ H+ + NADPH + Oxalosuccinate  (cytosol)
   Genes: QQR33970_1

5. Isocitrate:NADP+ oxidoreductase, EC 1.1.1.42
   NADP + D-erythro-Isocitric acid ⇌ H+ + NADPH + Oxalosuccinate  (cytosol)
   Genes: QQR33970_1

6. Isocitrate:NADP+ oxidoreductase (decarboxylating), EC 1.1.1.42
   NADP + D-threo-Isocitric acid → CO2 + 2-Oxoglutarate + NADPH  (cytosol)
   Genes: QQR33970_1

7. Isocitrate:NADP+ oxidoreductase (decarboxylating), EC 1.1.1.42
   NADP + D-erythro-Isocitric acid → CO2 + 2-Oxoglutarate + NADPH  (cytosol)
   Genes: QQR33970_1

Subsystem: NAD/NADP-NADH/NADPH cytosolic interconversion (yeast)